# De Novo Triacylglycerol Biosynthesis TG(16:0/18:0/20:2(11Z,14Z)) (SMP0032739, PW033639)

Organism: Homo sapiens
Category: Metabolic

## Steps
1. NADH + Dihydroxyacetone phosphate + Hydrogen Ion => NAD + Glycerol 3-phosphate; catalyst: Glycerol-3-phosphate dehydrogenase [NAD(+)], cytoplasmic (GPD1)
2. Palmityl-CoA + Glycerol 3-phosphate => Coenzyme A + LPA(16:0/0:0); catalyst: Glycerol-3-phosphate acyltransferase 1, mitochondrial (GPAM)
3. Stearoyl-CoA + LPA(16:0/0:0) => Coenzyme A + PA(16:0/18:0); catalyst: 1-acyl-sn-glycerol-3-phosphate acyltransferase alpha (AGPAT1)
4. Water + PA(16:0/18:0) => DG(16:0/18:0/0:0) + Phosphate; catalyst: Phosphatidate phosphatase LPIN1 (LPIN1)
5. DG(16:0/18:0/0:0) + Eicosadienoyl-CoA => Coenzyme A + TG(16:0/18:0/20:2(11Z,14Z)); catalyst: Diacylglycerol O-acyltransferase 1 (DGAT1)

## Linked pathways
Glycolysis via Dihydroxyacetone phosphate

## Proteins
Glycerol-3-phosphate acyltransferase 1, mitochondrial (GPAM, Q9HCL2); Glycerol-3-phosphate dehydrogenase [NAD(+)], cytoplasmic (GPD1, P21695); 1-acyl-sn-glycerol-3-phosphate acyltransferase alpha (AGPAT1, Q99943); Diacylglycerol O-acyltransferase 1 (DGAT1, O75907); Phosphatidate phosphatase LPIN1 (LPIN1, Q14693)

## Metabolites
Coenzyme A; DG(16:0/18:0/0:0); Dihydroxyacetone phosphate; Eicosadienoyl-CoA; Glycerol 3-phosphate; Hydrogen Ion; LPA(16:0/0:0); NAD; NADH; PA(16:0/18:0); Palmityl-CoA; Phosphate; Stearoyl-CoA; TG(16:0/18:0/20:2(11Z,14Z)); Water

## Summary
A triglyceride (TG, triacylglycerol, TAG, or triacylglyceride) is an ester derived from glycerol and three fatty acids. Triglycerides are the main constituents of body fat in humans and other animals, as well as vegetable fat. They are also present in the blood to enable the bidirectional transference of adipose fat and blood glucose from the liver, and are a major component of human skin oils. (Wikipedia) De novo biosynthesis of triglycerides is also known as the phosphatidic acid pathway, and it is mainly associated with the liver and adipose tissue. All membrane-localized enzymes are coloured dark green in the image. First, dihydroxyacetone phosphate (or glycerone phosphate) from glycolysis is used by the cytosolic enzyme glycerol-3-phosphate dehydrogenase [NAD(+)] to synthesize sn-glycerol 3-phosphate. Second, the mitochondrial outer membrane enzyme glycerol-3-phosphate acyltransferase esterifies an acyl-group to the sn-1 position of sn-glycerol 3-phosphate to form 1-acyl-sn-glycerol 3-phosphate (lysophosphatidic acid or LPA). The next three steps are localized to the endoplasmic reticulum membrane. The enzyme 1-acyl-sn-glycerol-3-phosphate acyltransferase converts LPA into phosphatidic acid (1,2-diacyl-sn-glycerol 3-phosphate) by esterifying an acyl-group to the sn-2 position of the glycerol backbone. Next, magnesium-dependent phosphatidate phosphatase catalyzes the conversion of phosphatidic acid into diacylglycerol. Last, the enzyme diacylglycerol O-acyltransferase synthesizes triacylglycerol from diacylglycerol and a fatty acyl-CoA.

## References
PMID 18238778, PMID 21873652, PMID 16214399, PMID 8944226, PMID 24549054, PMID 7772607, PMID 14702039, PMID 17974005